Streptomycin biosynthesis in Corynebacterium pseudotuberculosis CIP 52.97
Subsystem of Path2Models BMID000000142413, a genome-scale metabolic model of Corynebacterium pseudotuberculosis CIP 52.97. It holds 6 reactions and 8 genes.
The model assigns no subsystems; reactions are grouped by the KEGG pathway of their KEGG reaction, so a group may be only a fragment of its pathway. Arrows are two-way because the pipeline did not curate directions.

1. ATP:D-glucose 6-phosphotransferase, EC 2.7.1.1, 2.7.1.2
   H(+) + beta-D-glucose 6-phosphate(2-) + ADP <-> ATP + D-glucopyranose  (intracellular)
   Genes: CpCIP5297_1442 or CpCIP5297_2091
   KEGG R00299

2. 1D-myo-inositol-3-phosphate lyase (isomerizing), EC 5.5.1.4
   beta-D-glucose 6-phosphate(2-) <-> 1D-myo-inositol 3-phosphate(2-)  (intracellular)
   Genes: CpCIP5297_0076
   KEGG R07324

3. 1D-myo-Inositol 3-phosphate phosphohydrolase, EC 3.1.3.25
   H2O + 1D-myo-inositol 3-phosphate(2-) <-> myo-inositol + phosphate  (intracellular)
   Genes: CpCIP5297_1225 or CpCIP5297_1376
   KEGG R01187

4. dTDPglucose 4,6-hydro-lyase, EC 4.2.1.46
   H2O + dTDP-4-dehydro-6-deoxy-alpha-D-glucose <-> dTDP-alpha-D-glucose  (intracellular)
   Genes: CpCIP5297_0241
   KEGG R06513

5. dTTP:alpha-D-glucose-1-phosphate thymidylyltransferase, EC 2.7.7.24, 2.7.7.33
   H(+) + diphosphate(3-) + dTDP-alpha-D-glucose <-> H(+) + dTTP(3-) + alpha-D-glucose 1-phosphate(2-)  (intracellular)
   Genes: CpCIP5297_0239
   KEGG R02328

6. alpha-D-Glucose 1-phosphate 1,6-phosphomutase, EC 5.4.2.2, 5.4.2.5
   beta-D-glucose 6-phosphate(2-) <-> alpha-D-glucose 1-phosphate(2-)  (intracellular)
   Genes: CpCIP5297_1705
   KEGG R08639

Genes: CpCIP5297_1442, CpCIP5297_2091, CpCIP5297_1225, CpCIP5297_1376, CpCIP5297_0076, CpCIP5297_0241, CpCIP5297_0239, CpCIP5297_1705